AGORA2 Staphylococcus aureus M0408: Reactions with no subsystem
Organism: Staphylococcus aureus M0408
13 reactions and 19 genes.

1. ATP synthase (four protons for one ATP) (ATPS4), EC 3.6.3.14
   ADP [cytosol] + 4 proton [extracellular space] + hydrogenphosphate [cytosol] -> ATP [cytosol] + Water [cytosol] + 3 proton [cytosol]
   Genes: SYY_RS04445 and SYY_RS04460 and SYY_RS04465 and SYY_RS04455 and unknown gene and SYY_RS04450 and unknown genes

2. cytochrome oxidase bd (ubiquinol-8: 2 protons) (CYTBD), EC 1.10.3.14
   2 proton [cytosol] + 0.5 O2 [cytosol] + Ubiquinol-8 [cytosol] -> Water [cytosol] + 2 proton [extracellular space] + Ubiquinone-8 [cytosol]
   Genes: 1157028.3.2187.peg or 1157028.3.2188.peg

3. hydrogenase (ubiquinone-8: 2 protons) (HYD1), EC 1.12.99.6
   Hydrogen [cytosol] + 2 proton [cytosol] + Ubiquinone-8 [cytosol] -> 2 proton [extracellular space] + Ubiquinol-8 [cytosol]
   Genes: unknown genes and SYY_RS15025 and unknown genes

4. NADH dehydrogenase (ubiquinone-8 ) (NADH5), EC 1.6.5.3
   proton + Nicotinamide adenine dinucleotide - reduced + Ubiquinone-8 -> Nicotinamide adenine dinucleotide + Ubiquinol-8  (cytosol)
   Genes: (SYY_RS15795 or SYY_RS15810) or SYY_RS09265

5. Nitrate reductase (Ubiquinol-8) (NO3R1), EC 1.7.99.4
   2 proton [cytosol] + Nitrate [cytosol] + Ubiquinol-8 [cytosol] -> Water [cytosol] + 2 proton [extracellular space] + Nitrite [cytosol] + Ubiquinone-8 [cytosol]
   Genes: 1157028.3.332_3.peg or 1157028.3.333_4.peg or 1157028.3.334_2.peg or 1157028.3.335_1.peg

6. Cytochrome oxidase, proton pump (Menaquinol) (CYOmq), EC 1.10.3.12
   4 proton [cytosol] + Menaquinol 8 [cytosol] + 0.5 O2 [cytosol] -> Water [cytosol] + 4 proton [extracellular space] + Menaquinone 8 [cytosol]
   Genes: 1157028.3.2213_12.peg or 1157028.3.2214_11.peg or 1157028.3.2215_9.peg or 1157028.3.2216_10.peg

7. NADH dehydrogenase (menaquinone-8 & 0 protons) (NADH10), EC 1.6.5.3
   proton + Menaquinone 8 + Nicotinamide adenine dinucleotide - reduced -> Menaquinol 8 + Nicotinamide adenine dinucleotide  (cytosol)
   Genes: (SYY_RS15795 or SYY_RS15810) or SYY_RS09265

8. cytochrome oxidase bd (menaquinol-8: 2 protons) (CYTBD2), EC 1.10.3.12
   2 proton [cytosol] + Menaquinol 8 [cytosol] + 0.5 O2 [cytosol] -> Water [cytosol] + 2 proton [extracellular space] + Menaquinone 8 [cytosol]
   Genes: 1157028.3.2187.peg or 1157028.3.2188.peg

9. bio1
   0.0079397 10-Formyltetrahydrofolate + 0.0079397 2-Demethylmenaquinone 8 + 0.0079397 5-Methyltetrahydrofolate + 0.0079397 acyl carrier protein + 0.0018061 Peptidoglycan polymer (n subunits) + 0.0079397 Adenosylcobalamin + 0.0018061 Anteisoheptadecanoyllipoteichoic acid (n=24), linked, unsubstituted + 0.0018061 Anteisoheptadecanoyllipoteichoic acid (n=24), linked, N-acetyl-D-glucosamine + 0.0018061 Anteisoheptadecanoyllipoteichoic acid (n=24), linked, D-alanine substituted + 0.0018061 Anteisoheptadecanoyllipoteichoic acid (n=24), linked, glucose substituted + 0.26756 L-alanine + 0.0079397 S-Adenosyl-L-methionine + 0.1934 L-arginine + 0.14833 L-asparagine + 0.14833 L-aspartate + 41.2914 ATP + 0.0079397 calcium(2+) + 0.0079397 Chloride + 0.0085871 cardiolipin (tetraoctadecanoyl, n-C18:0) + 0.0085871 cardiolipin (14-methyl-hexadecanoyl, anteiso-C17) + 0.0085871 cardiolipin (15-methyl-hexadecanoyl, iso-C17) + 0.0079397 Coenzyme A + 0.0079397 Co2+ + 0.026124 CTP + 0.0079397 Cu2+ + 0.056954 L-cysteine + 0.017901 dATP + 0.0089773 dCTP + 0.0089773 dGTP + DNA replication + 0.017901 dTTP + 0.0079397 Flavin adenine dinucleotide oxidized + 0.0079397 Fe2+ + 0.0079397 Fe3+ + 0.261 L-glutamine + 0.261 L-glutamate + 0.40933 Glycine + 0.0018061 glycerol teichoic acid (n=45), linked, unsubstituted + 0.0018061 glycerol teichoic acid (n=45), linked, D-ala substituted + 0.0018061 glycerol teichoic acid (n=45), linked, glucose substituted + 0.0079397 Reduced glutathione + 0.042403 GTP + 41.257 proton + 0.081948 L-histidine + 0.0018061 Isoheptadecanoyllipoteichoic acid (n=24), linked, unsubstituted + 0.0018061 Isoheptadecanoyllipoteichoic acid (n=24), linked, N-acetyl-D-glucosamine + 0.0018061 Isoheptadecanoyllipoteichoic acid (n=24), linked, D-alanine substituted + 0.0018061 Isoheptadecanoyllipoteichoic acid (n=24), linked, glucose substituted + 0.27043 L-isoleucine + 0.0079397 potassium + 0.34746 L-leucine + 0.3237 L-lysine + 0.1135 L-methionine + 0.0079397 magnesium + 0.0079397 Mn2+ + 0.0079397 Menaquinone 8 + 0.0079397 Nicotinamide adenine dinucleotide + 0.0079397 Nicotinamide adenine dinucleotide phosphate + 0.0085871 phosphatidylethanolamine (dioctadecanoyl, n-C18:0) + 0.0085871 Phosphatidylethanolamine (14-methyl-hexadecanoyl, anteiso-C17) + 0.0085871 Phosphatidylethanolamine (15-methyl-hexadecanoyl, iso-C17) + 0.0085871 Phosphatidylglycerol (dioctadecanoyl, n-C18:0) + 0.0085871 Phosphatidylglycerol (14-methyl-hexadecanoyl, anteiso-C17) + 0.0085871 Phosphatidylglycerol (15-methyl-hexadecanoyl, iso-C17) + 0.17619 L-phenylalanine + 0.0079397 Protoheme + 0.16103 L-proline + Protein biosynthesis + 0.0079397 Putrescine + 0.0079397 Pyridoxal 5-phosphate + 0.0079397 Ubiquinone-8 + 0.0079397 Riboflavin + RNA transcription + 0.21675 L-serine + 0.0079397 Siroheme + 0.0079397 sulfate + 0.0079397 Spermidine + 0.0018061 Stearoyllipoteichoic acid (n=24), linked, unsubstituted + 0.0018061 Stearoyllipoteichoic acid (n=24), linked, N-acetyl-D-glucosamine + 0.0018061 Stearoyllipoteichoic acid (n=24), linked, D-alanine substituted + 0.0018061 Stearoyllipoteichoic acid (n=24), linked, glucose substituted + 0.0018061 minor teichoic acid (acetylgalactosamine glucose phosphate, n=30) + 0.001806 teichuronic acid (GlcA + GalNac, 45 repeating unit) + 0.0079397 5,6,7,8-Tetrahydrofolate + 0.0079397 Thiamine diphosphate + 0.18684 L-threonine + 0.054496 L-tryptophan + 0.11104 L-tyrosine + 0.0018061 Undecaprenyl diphosphate + 0.001806 UDP-D-glucuronate + 0.028225 UTP + 0.30772 L-valine + 0.0079397 Zinc -> 0.0072242 Peptidoglycan polymer (n-1 subunits) + 41.257 ADP + 0.0079397 apoprotein + Produced biomass + 0.0079397 Cobinamide + 0.0079397 5,6-Dimethylbenzimidazole + 45.354 Water + 41.2491 hydrogenphosphate + 0.1849 Diphosphate  (cytosol)

10. Nitrate reductase (Menaquinol-8) (NO3R2), EC 1.7.99.4
   2 proton [cytosol] + Menaquinol 8 [cytosol] + Nitrate [cytosol] -> Water [cytosol] + 2 proton [extracellular space] + Menaquinone 8 [cytosol] + Nitrite [cytosol]
   Genes: 1157028.3.332_3.peg or 1157028.3.333_4.peg or 1157028.3.334_2.peg or 1157028.3.335_1.peg

11. Trimethylamine N-oxide reductase (menaquinol 8) (TMAOR1), EC 1.6.6.9
   proton + Menaquinol 8 + Trimethylamine N-oxide -> Water + Menaquinone 8 + trimethylamine  (cytosol)

12. NADH dehydrogenase (demethylmenaquinone-8 & 0 protons) (NADH9), EC 1.6.5.3
   2-Demethylmenaquinone 8 + proton + Nicotinamide adenine dinucleotide - reduced -> 2-Demethylmenaquinol 8 + Nicotinamide adenine dinucleotide  (cytosol)
   Genes: (SYY_RS15810 or SYY_RS15795) or SYY_RS09265

13. Trimethylamine N-oxide reductase (demethylmenaquinol 8) (TMAOR2), EC 1.6.6.9
   2-Demethylmenaquinol 8 + proton + Trimethylamine N-oxide -> 2-Demethylmenaquinone 8 + Water + trimethylamine  (cytosol)

Genes: SYY_RS04445, SYY_RS04460, SYY_RS04465, SYY_RS04455, SYY_RS04450, 1157028.3.2213_12.peg, 1157028.3.2214_11.peg, 1157028.3.2215_9.peg, 1157028.3.2216_10.peg, 1157028.3.2187.peg, 1157028.3.2188.peg, SYY_RS15025, SYY_RS15795, SYY_RS15810, SYY_RS09265, 1157028.3.332_3.peg, 1157028.3.333_4.peg, 1157028.3.334_2.peg, 1157028.3.335_1.peg